One subsystem of The Consensus Genome-Scale Metabolic Model of Yeast (hongzhonglu/digital_cell_course), a genome-scale metabolic model of Saccharomyces cerevisiae S288C: 188 reactions (part 2 of 2).

- triglyceride (1-16:0, 2-18:1, 3-18:1) [endoplasmic reticulum membrane] → 0.859411 triglyceride backbone [endoplasmic reticulum membrane] + 0.256429 C16:0 chain [cytoplasm] + 0.564934 C18:1 chain [cytoplasm]. triglyceride (1-16:0, 2-18:1, 3-18:1) [endoplasmic reticulum membrane] SLIME rxn, no gene assigned. pseudo-reaction part of the SLIMEr formalism (PR #112); units in mg/gDWh
- triglyceride (1-16:1, 2-16:1, 3-18:1) [endoplasmic reticulum membrane] → 0.829342 triglyceride backbone [endoplasmic reticulum membrane] + 0.508826 C16:1 chain [cytoplasm] + 0.282467 C18:1 chain [cytoplasm]. triglyceride (1-16:1, 2-16:1, 3-18:1) [endoplasmic reticulum membrane] SLIME rxn, no gene assigned. pseudo-reaction part of the SLIMEr formalism (PR #112); units in mg/gDWh
- triglyceride (1-16:1, 2-18:1, 3-18:1) [endoplasmic reticulum membrane] → 0.857395 triglyceride backbone [endoplasmic reticulum membrane] + 0.254413 C16:1 chain [cytoplasm] + 0.564934 C18:1 chain [cytoplasm]. triglyceride (1-16:1, 2-18:1, 3-18:1) [endoplasmic reticulum membrane] SLIME rxn, no gene assigned. pseudo-reaction part of the SLIMEr formalism (PR #112); units in mg/gDWh
- triglyceride (1-18:0, 2-16:1, 3-18:1) [endoplasmic reticulum membrane] → 0.859411 triglyceride backbone [endoplasmic reticulum membrane] + 0.254413 C16:1 chain [cytoplasm] + 0.284483 C18:0 chain [cytoplasm] + 0.282467 C18:1 chain [cytoplasm]. triglyceride (1-18:0, 2-16:1, 3-18:1) [endoplasmic reticulum membrane] SLIME rxn, no gene assigned. pseudo-reaction part of the SLIMEr formalism (PR #112); units in mg/gDWh
- triglyceride (1-18:0, 2-18:1, 3-18:1) [endoplasmic reticulum membrane] → 0.887465 triglyceride backbone [endoplasmic reticulum membrane] + 0.284483 C18:0 chain [cytoplasm] + 0.564934 C18:1 chain [cytoplasm]. triglyceride (1-18:0, 2-18:1, 3-18:1) [endoplasmic reticulum membrane] SLIME rxn, no gene assigned. pseudo-reaction part of the SLIMEr formalism (PR #112); units in mg/gDWh
- triglyceride (1-18:1, 2-16:1, 3-18:1) [endoplasmic reticulum membrane] → 0.857395 triglyceride backbone [endoplasmic reticulum membrane] + 0.254413 C16:1 chain [cytoplasm] + 0.564934 C18:1 chain [cytoplasm]. triglyceride (1-18:1, 2-16:1, 3-18:1) [endoplasmic reticulum membrane] SLIME rxn, no gene assigned. pseudo-reaction part of the SLIMEr formalism (PR #112); units in mg/gDWh
- triglyceride (1-18:1, 2-18:1, 3-18:1) [endoplasmic reticulum membrane] → 0.885449 triglyceride backbone [endoplasmic reticulum membrane] + 0.8474 C18:1 chain [cytoplasm]. triglyceride (1-18:1, 2-18:1, 3-18:1) [endoplasmic reticulum membrane] SLIME rxn, no gene assigned. pseudo-reaction part of the SLIMEr formalism (PR #112); units in mg/gDWh
- ceramide-1 (C24) [Golgi] → 0.652142 ceramide backbone [Golgi] + 0.284483 C18:0 chain [cytoplasm] + 0.368644 C24:0 chain [cytoplasm]. ceramide-1 (C24) [Golgi] SLIME rxn, no gene assigned. pseudo-reaction part of the SLIMEr formalism (PR #112); units in mg/gDWh
- ceramide-1 (C26) [Golgi] → 0.680196 ceramide backbone [Golgi] + 0.284483 C18:0 chain [cytoplasm] + 0.396698 C26:0 chain [cytoplasm]. ceramide-1 (C26) [Golgi] SLIME rxn, no gene assigned. pseudo-reaction part of the SLIMEr formalism (PR #112); units in mg/gDWh
- ceramide-2 (C24) [Golgi] → 0.668141 ceramide backbone [Golgi] + 0.284483 C18:0 chain [cytoplasm] + 0.368644 C24:0 chain [cytoplasm]. ceramide-2 (C24) [Golgi] SLIME rxn, no gene assigned. pseudo-reaction part of the SLIMEr formalism (PR #112); units in mg/gDWh
- ceramide-2 (C26) [Golgi] → 0.696195 ceramide backbone [Golgi] + 0.284483 C18:0 chain [cytoplasm] + 0.396698 C26:0 chain [cytoplasm]. ceramide-2 (C26) [Golgi] SLIME rxn, no gene assigned. pseudo-reaction part of the SLIMEr formalism (PR #112); units in mg/gDWh
- ceramide-2' (C24) [Golgi] → 0.668141 ceramide backbone [Golgi] + 0.284483 C18:0 chain [cytoplasm] + 0.368644 C24:0 chain [cytoplasm]. ceramide-2' (C24) [Golgi] SLIME rxn, no gene assigned. pseudo-reaction part of the SLIMEr formalism (PR #112); units in mg/gDWh
- ceramide-2' (C26) [Golgi] → 0.696195 ceramide backbone [Golgi] + 0.284483 C18:0 chain [cytoplasm] + 0.396698 C26:0 chain [cytoplasm]. ceramide-2' (C26) [Golgi] SLIME rxn, no gene assigned. pseudo-reaction part of the SLIMEr formalism (PR #112); units in mg/gDWh
- ceramide-3 (C24) [Golgi] → 0.684141 ceramide backbone [Golgi] + 0.284483 C18:0 chain [cytoplasm] + 0.368644 C24:0 chain [cytoplasm]. ceramide-3 (C24) [Golgi] SLIME rxn, no gene assigned. pseudo-reaction part of the SLIMEr formalism (PR #112); units in mg/gDWh
- ceramide-3 (C26) [Golgi] → 0.712194 ceramide backbone [Golgi] + 0.284483 C18:0 chain [cytoplasm] + 0.396698 C26:0 chain [cytoplasm]. ceramide-3 (C26) [Golgi] SLIME rxn, no gene assigned. pseudo-reaction part of the SLIMEr formalism (PR #112); units in mg/gDWh
- ceramide-4 (C24) [Golgi] → 0.70014 ceramide backbone [Golgi] + 0.284483 C18:0 chain [cytoplasm] + 0.368644 C24:0 chain [cytoplasm]. ceramide-4 (C24) [Golgi] SLIME rxn, no gene assigned. pseudo-reaction part of the SLIMEr formalism (PR #112); units in mg/gDWh
- ceramide-4 (C26) [Golgi] → 0.728194 ceramide backbone [Golgi] + 0.284483 C18:0 chain [cytoplasm] + 0.396698 C26:0 chain [cytoplasm]. ceramide-4 (C26) [Golgi] SLIME rxn, no gene assigned. pseudo-reaction part of the SLIMEr formalism (PR #112); units in mg/gDWh
- phytosphingosine [endoplasmic reticulum] → 0.317513 long-chain base backbone [endoplasmic reticulum] + 0.284483 C18:0 chain [cytoplasm]. phytosphingosine [endoplasmic reticulum] SLIME rxn, no gene assigned. pseudo-reaction part of the SLIMEr formalism (PR #112); units in mg/gDWh
- phytosphingosine 1-phosphate [endoplasmic reticulum] → 0.397493 long-chain base phosphate backbone [endoplasmic reticulum] + 0.284483 C18:0 chain [cytoplasm]. phytosphingosine 1-phosphate [endoplasmic reticulum] SLIME rxn, no gene assigned. pseudo-reaction part of the SLIMEr formalism (PR #112); units in mg/gDWh
- sphinganine [endoplasmic reticulum] → 0.302521 long-chain base backbone [endoplasmic reticulum] + 0.284483 C18:0 chain [cytoplasm]. sphinganine [endoplasmic reticulum] SLIME rxn, no gene assigned. pseudo-reaction part of the SLIMEr formalism (PR #112); units in mg/gDWh
- sphinganine 1-phosphate [endoplasmic reticulum] → 0.380485 long-chain base phosphate backbone [endoplasmic reticulum] + 0.284483 C18:0 chain [cytoplasm]. sphinganine 1-phosphate [endoplasmic reticulum] SLIME rxn, no gene assigned. pseudo-reaction part of the SLIMEr formalism (PR #112); units in mg/gDWh
- phosphatidate (1-16:0, 2-16:1) [endoplasmic reticulum membrane] → 0.64487 phosphatidate backbone [endoplasmic reticulum membrane] + 0.256429 C16:0 chain [cytoplasm] + 0.254413 C16:1 chain [cytoplasm]. phosphatidate (1-16:0, 2-16:1) [endoplasmic reticulum membrane] SLIME rxn, no gene assigned. pseudo-reaction part of the SLIMEr formalism (PR #112); units in mg/gDWh
- phosphatidate (1-16:0, 2-18:1) [endoplasmic reticulum membrane] → 0.67494 phosphatidate backbone [endoplasmic reticulum membrane] + 0.256429 C16:0 chain [cytoplasm] + 0.282467 C18:1 chain [cytoplasm]. phosphatidate (1-16:0, 2-18:1) [endoplasmic reticulum membrane] SLIME rxn, no gene assigned. pseudo-reaction part of the SLIMEr formalism (PR #112); units in mg/gDWh
- phosphatidate (1-16:1, 2-16:1) [endoplasmic reticulum membrane] → 0.64487 phosphatidate backbone [endoplasmic reticulum membrane] + 0.508826 C16:1 chain [cytoplasm]. phosphatidate (1-16:1, 2-16:1) [endoplasmic reticulum membrane] SLIME rxn, no gene assigned. pseudo-reaction part of the SLIMEr formalism (PR #112); units in mg/gDWh
- phosphatidate (1-16:1, 2-18:1) [endoplasmic reticulum membrane] → 0.672924 phosphatidate backbone [endoplasmic reticulum membrane] + 0.254413 C16:1 chain [cytoplasm] + 0.282467 C18:1 chain [cytoplasm]. phosphatidate (1-16:1, 2-18:1) [endoplasmic reticulum membrane] SLIME rxn, no gene assigned. pseudo-reaction part of the SLIMEr formalism (PR #112); units in mg/gDWh
- phosphatidate (1-18:0, 2-16:1) [endoplasmic reticulum membrane] → 0.67494 phosphatidate backbone [endoplasmic reticulum membrane] + 0.254413 C16:1 chain [cytoplasm] + 0.284483 C18:0 chain [cytoplasm]. phosphatidate (1-18:0, 2-16:1) [endoplasmic reticulum membrane] SLIME rxn, no gene assigned. pseudo-reaction part of the SLIMEr formalism (PR #112); units in mg/gDWh
- phosphatidate (1-18:0, 2-18:1) [endoplasmic reticulum membrane] → 0.702993 phosphatidate backbone [endoplasmic reticulum membrane] + 0.284483 C18:0 chain [cytoplasm] + 0.282467 C18:1 chain [cytoplasm]. phosphatidate (1-18:0, 2-18:1) [endoplasmic reticulum membrane] SLIME rxn, no gene assigned. pseudo-reaction part of the SLIMEr formalism (PR #112); units in mg/gDWh
- phosphatidate (1-18:1, 2-16:1) [endoplasmic reticulum membrane] → 0.672924 phosphatidate backbone [endoplasmic reticulum membrane] + 0.254413 C16:1 chain [cytoplasm] + 0.282467 C18:1 chain [cytoplasm]. phosphatidate (1-18:1, 2-16:1) [endoplasmic reticulum membrane] SLIME rxn, no gene assigned. pseudo-reaction part of the SLIMEr formalism (PR #112); units in mg/gDWh
- phosphatidate (1-18:1, 2-18:1) [endoplasmic reticulum membrane] → 0.700978 phosphatidate backbone [endoplasmic reticulum membrane] + 0.564934 C18:1 chain [cytoplasm]. phosphatidate (1-18:1, 2-18:1) [endoplasmic reticulum membrane] SLIME rxn, no gene assigned. pseudo-reaction part of the SLIMEr formalism (PR #112); units in mg/gDWh
- diglyceride (1-16:0, 2-16:1) [endoplasmic reticulum membrane] → 0.568922 diglyceride backbone [endoplasmic reticulum membrane] + 0.256429 C16:0 chain [cytoplasm] + 0.254413 C16:1 chain [cytoplasm]. diglyceride (1-16:0, 2-16:1) [endoplasmic reticulum membrane] SLIME rxn, no gene assigned. pseudo-reaction part of the SLIMEr formalism (PR #112); units in mg/gDWh
- diglyceride (1-16:0, 2-18:1) [endoplasmic reticulum membrane] → 0.59496 diglyceride backbone [endoplasmic reticulum membrane] + 0.256429 C16:0 chain [cytoplasm] + 0.282467 C18:1 chain [cytoplasm]. diglyceride (1-16:0, 2-18:1) [endoplasmic reticulum membrane] SLIME rxn, no gene assigned. pseudo-reaction part of the SLIMEr formalism (PR #112); units in mg/gDWh
- diglyceride (1-16:1, 2-16:1) [endoplasmic reticulum membrane] → 0.56489 diglyceride backbone [endoplasmic reticulum membrane] + 0.508826 C16:1 chain [cytoplasm]. diglyceride (1-16:1, 2-16:1) [endoplasmic reticulum membrane] SLIME rxn, no gene assigned. pseudo-reaction part of the SLIMEr formalism (PR #112); units in mg/gDWh
- diglyceride (1-16:1, 2-18:1) [endoplasmic reticulum membrane] → 0.592944 diglyceride backbone [endoplasmic reticulum membrane] + 0.254413 C16:1 chain [cytoplasm] + 0.282467 C18:1 chain [cytoplasm]. diglyceride (1-16:1, 2-18:1) [endoplasmic reticulum membrane] SLIME rxn, no gene assigned. pseudo-reaction part of the SLIMEr formalism (PR #112); units in mg/gDWh
- diglyceride (1-18:0, 2-16:1) [endoplasmic reticulum membrane] → 0.59496 diglyceride backbone [endoplasmic reticulum membrane] + 0.254413 C16:1 chain [cytoplasm] + 0.284483 C18:0 chain [cytoplasm]. diglyceride (1-18:0, 2-16:1) [endoplasmic reticulum membrane] SLIME rxn, no gene assigned. pseudo-reaction part of the SLIMEr formalism (PR #112); units in mg/gDWh
- diglyceride (1-18:0, 2-18:1) [endoplasmic reticulum membrane] → 0.623014 diglyceride backbone [endoplasmic reticulum membrane] + 0.284483 C18:0 chain [cytoplasm] + 0.282467 C18:1 chain [cytoplasm]. diglyceride (1-18:0, 2-18:1) [endoplasmic reticulum membrane] SLIME rxn, no gene assigned. pseudo-reaction part of the SLIMEr formalism (PR #112); units in mg/gDWh
- diglyceride (1-18:1, 2-16:1) [endoplasmic reticulum membrane] → 0.592944 diglyceride backbone [endoplasmic reticulum membrane] + 0.254413 C16:1 chain [cytoplasm] + 0.282467 C18:1 chain [cytoplasm]. diglyceride (1-18:1, 2-16:1) [endoplasmic reticulum membrane] SLIME rxn, no gene assigned. pseudo-reaction part of the SLIMEr formalism (PR #112); units in mg/gDWh
- diglyceride (1-18:1, 2-18:1) [endoplasmic reticulum membrane] → 0.620998 diglyceride backbone [endoplasmic reticulum membrane] + 0.564934 C18:1 chain [cytoplasm]. diglyceride (1-18:1, 2-18:1) [endoplasmic reticulum membrane] SLIME rxn, no gene assigned. pseudo-reaction part of the SLIMEr formalism (PR #112); units in mg/gDWh
- sn-2-acyl-1-lysophosphatidylinositol (16:1) [endoplasmic reticulum membrane] → 0.564567 sn-2-acyl-1-lysophosphatidylinositol backbone [endoplasmic reticulum membrane] + 0.254413 C16:1 chain [cytoplasm]. sn-2-acyl-1-lysophosphatidylinositol (16:1) [endoplasmic reticulum membrane] SLIME rxn, no gene assigned. pseudo-reaction part of the SLIMEr formalism (PR #112); units in mg/gDWh
- sn-2-acyl-1-lysophosphatidylinositol (18:1) [endoplasmic reticulum membrane] → 0.592621 sn-2-acyl-1-lysophosphatidylinositol backbone [endoplasmic reticulum membrane] + 0.282467 C18:1 chain [cytoplasm]. sn-2-acyl-1-lysophosphatidylinositol (18:1) [endoplasmic reticulum membrane] SLIME rxn, no gene assigned. pseudo-reaction part of the SLIMEr formalism (PR #112); units in mg/gDWh
- phosphatidylglycerol (1-16:0, 2-16:1) [mitochondrial membrane] → 0.720965 phosphatidylglycerol backbone [mitochondrial membrane] + 0.256429 C16:0 chain [cytoplasm] + 0.254413 C16:1 chain [cytoplasm]. phosphatidylglycerol (1-16:0, 2-16:1) [mitochondrial membrane] SLIME rxn, no gene assigned. pseudo-reaction part of the SLIMEr formalism (PR #112); units in mg/gDWh
- phosphatidylglycerol (1-16:1, 2-16:1) [mitochondrial membrane] → 0.71895 phosphatidylglycerol backbone [mitochondrial membrane] + 0.508826 C16:1 chain [cytoplasm]. phosphatidylglycerol (1-16:1, 2-16:1) [mitochondrial membrane] SLIME rxn, no gene assigned. pseudo-reaction part of the SLIMEr formalism (PR #112); units in mg/gDWh
- phosphatidylglycerol (1-18:0, 2-16:1) [mitochondrial membrane] → 0.749019 phosphatidylglycerol backbone [mitochondrial membrane] + 0.254413 C16:1 chain [cytoplasm] + 0.284483 C18:0 chain [cytoplasm]. phosphatidylglycerol (1-18:0, 2-16:1) [mitochondrial membrane] SLIME rxn, no gene assigned. pseudo-reaction part of the SLIMEr formalism (PR #112); units in mg/gDWh
- phosphatidylglycerol (1-18:1, 2-16:1) [mitochondrial membrane] → 0.747003 phosphatidylglycerol backbone [mitochondrial membrane] + 0.254413 C16:1 chain [cytoplasm] + 0.282467 C18:1 chain [cytoplasm]. phosphatidylglycerol (1-18:1, 2-16:1) [mitochondrial membrane] SLIME rxn, no gene assigned. pseudo-reaction part of the SLIMEr formalism (PR #112); units in mg/gDWh
- phosphatidylglycerol (1-16:0, 2-18:1) [mitochondrial membrane] → 0.749019 phosphatidylglycerol backbone [mitochondrial membrane] + 0.256429 C16:0 chain [cytoplasm] + 0.282467 C18:1 chain [cytoplasm]. phosphatidylglycerol (1-16:0, 2-18:1) [mitochondrial membrane] SLIME rxn, no gene assigned. pseudo-reaction part of the SLIMEr formalism (PR #112); units in mg/gDWh
- phosphatidylglycerol (1-16:1, 2-18:1) [mitochondrial membrane] → 0.747003 phosphatidylglycerol backbone [mitochondrial membrane] + 0.254413 C16:1 chain [cytoplasm] + 0.282467 C18:1 chain [cytoplasm]. phosphatidylglycerol (1-16:1, 2-18:1) [mitochondrial membrane] SLIME rxn, no gene assigned. pseudo-reaction part of the SLIMEr formalism (PR #112); units in mg/gDWh
- cardiolipin (1-16:0, 2-16:1, 3-16:0, 4-16:1) [mitochondrial membrane] → 1.35185 cardiolipin backbone [mitochondrial membrane] + 0.512858 C16:0 chain [cytoplasm] + 0.508826 C16:1 chain [cytoplasm]. cardiolipin (1-16:0, 2-16:1, 3-16:0, 4-16:1) [mitochondrial membrane] SLIME rxn, no gene assigned. pseudo-reaction part of the SLIMEr formalism (PR #112); units in mg/gDWh
- cardiolipin (1-16:0, 2-16:1, 3-16:1, 4-16:1) [mitochondrial membrane] → 1.34782 cardiolipin backbone [mitochondrial membrane] + 0.256429 C16:0 chain [cytoplasm] + 0.763239 C16:1 chain [cytoplasm]. cardiolipin (1-16:0, 2-16:1, 3-16:1, 4-16:1) [mitochondrial membrane] SLIME rxn, no gene assigned. pseudo-reaction part of the SLIMEr formalism (PR #112); units in mg/gDWh
- cardiolipin (1-16:0, 2-16:1, 3-18:0, 4-16:1) [mitochondrial membrane] → 1.37991 cardiolipin backbone [mitochondrial membrane] + 0.256429 C16:0 chain [cytoplasm] + 0.508826 C16:1 chain [cytoplasm] + 0.284483 C18:0 chain [cytoplasm]. cardiolipin (1-16:0, 2-16:1, 3-18:0, 4-16:1) [mitochondrial membrane] SLIME rxn, no gene assigned. pseudo-reaction part of the SLIMEr formalism (PR #112); units in mg/gDWh
- cardiolipin (1-16:0, 2-16:1, 3-18:1, 4-16:1) [mitochondrial membrane] → 1.37587 cardiolipin backbone [mitochondrial membrane] + 0.256429 C16:0 chain [cytoplasm] + 0.508826 C16:1 chain [cytoplasm] + 0.282467 C18:1 chain [cytoplasm]. cardiolipin (1-16:0, 2-16:1, 3-18:1, 4-16:1) [mitochondrial membrane] SLIME rxn, no gene assigned. pseudo-reaction part of the SLIMEr formalism (PR #112); units in mg/gDWh
- cardiolipin (1-16:0, 2-16:1, 3-16:0, 4-18:1) [mitochondrial membrane] → 1.37991 cardiolipin backbone [mitochondrial membrane] + 0.512858 C16:0 chain [cytoplasm] + 0.254413 C16:1 chain [cytoplasm] + 0.282467 C18:1 chain [cytoplasm]. cardiolipin (1-16:0, 2-16:1, 3-16:0, 4-18:1) [mitochondrial membrane] SLIME rxn, no gene assigned. pseudo-reaction part of the SLIMEr formalism (PR #112); units in mg/gDWh
- cardiolipin (1-16:0, 2-16:1, 3-16:1, 4-18:1) [mitochondrial membrane] → 1.37587 cardiolipin backbone [mitochondrial membrane] + 0.256429 C16:0 chain [cytoplasm] + 0.508826 C16:1 chain [cytoplasm] + 0.282467 C18:1 chain [cytoplasm]. cardiolipin (1-16:0, 2-16:1, 3-16:1, 4-18:1) [mitochondrial membrane] SLIME rxn, no gene assigned. pseudo-reaction part of the SLIMEr formalism (PR #112); units in mg/gDWh
- cardiolipin (1-16:1, 2-16:1, 3-16:0, 4-16:1) [mitochondrial membrane] → 1.34984 cardiolipin backbone [mitochondrial membrane] + 0.256429 C16:0 chain [cytoplasm] + 0.763239 C16:1 chain [cytoplasm]. cardiolipin (1-16:1, 2-16:1, 3-16:0, 4-16:1) [mitochondrial membrane] SLIME rxn, no gene assigned. pseudo-reaction part of the SLIMEr formalism (PR #112); units in mg/gDWh
- cardiolipin (1-16:1, 2-16:1, 3-16:1, 4-16:1) [mitochondrial membrane] → 1.3458 cardiolipin backbone [mitochondrial membrane] + 1.01765 C16:1 chain [cytoplasm]. cardiolipin (1-16:1, 2-16:1, 3-16:1, 4-16:1) [mitochondrial membrane] SLIME rxn, no gene assigned. pseudo-reaction part of the SLIMEr formalism (PR #112); units in mg/gDWh
- cardiolipin (1-16:1, 2-16:1, 3-18:0, 4-16:1) [mitochondrial membrane] → 1.37789 cardiolipin backbone [mitochondrial membrane] + 0.763239 C16:1 chain [cytoplasm] + 0.284483 C18:0 chain [cytoplasm]. cardiolipin (1-16:1, 2-16:1, 3-18:0, 4-16:1) [mitochondrial membrane] SLIME rxn, no gene assigned. pseudo-reaction part of the SLIMEr formalism (PR #112); units in mg/gDWh
- cardiolipin (1-16:1, 2-16:1, 3-18:1, 4-16:1) [mitochondrial membrane] → 1.37386 cardiolipin backbone [mitochondrial membrane] + 0.763239 C16:1 chain [cytoplasm] + 0.282467 C18:1 chain [cytoplasm]. cardiolipin (1-16:1, 2-16:1, 3-18:1, 4-16:1) [mitochondrial membrane] SLIME rxn, no gene assigned. pseudo-reaction part of the SLIMEr formalism (PR #112); units in mg/gDWh
- cardiolipin (1-16:1, 2-16:1, 3-16:0, 4-18:1) [mitochondrial membrane] → 1.37789 cardiolipin backbone [mitochondrial membrane] + 0.256429 C16:0 chain [cytoplasm] + 0.508826 C16:1 chain [cytoplasm] + 0.282467 C18:1 chain [cytoplasm]. cardiolipin (1-16:1, 2-16:1, 3-16:0, 4-18:1) [mitochondrial membrane] SLIME rxn, no gene assigned. pseudo-reaction part of the SLIMEr formalism (PR #112); units in mg/gDWh
- cardiolipin (1-16:1, 2-16:1, 3-16:1, 4-18:1) [mitochondrial membrane] → 1.37386 cardiolipin backbone [mitochondrial membrane] + 0.763239 C16:1 chain [cytoplasm] + 0.282467 C18:1 chain [cytoplasm]. cardiolipin (1-16:1, 2-16:1, 3-16:1, 4-18:1) [mitochondrial membrane] SLIME rxn, no gene assigned. pseudo-reaction part of the SLIMEr formalism (PR #112); units in mg/gDWh
- cardiolipin (1-18:0, 2-16:1, 3-16:0, 4-16:1) [mitochondrial membrane] → 1.37991 cardiolipin backbone [mitochondrial membrane] + 0.256429 C16:0 chain [cytoplasm] + 0.508826 C16:1 chain [cytoplasm] + 0.284483 C18:0 chain [cytoplasm]. cardiolipin (1-18:0, 2-16:1, 3-16:0, 4-16:1) [mitochondrial membrane] SLIME rxn, no gene assigned. pseudo-reaction part of the SLIMEr formalism (PR #112); units in mg/gDWh
- cardiolipin (1-18:0, 2-16:1, 3-16:1, 4-16:1) [mitochondrial membrane] → 1.37587 cardiolipin backbone [mitochondrial membrane] + 0.763239 C16:1 chain [cytoplasm] + 0.284483 C18:0 chain [cytoplasm]. cardiolipin (1-18:0, 2-16:1, 3-16:1, 4-16:1) [mitochondrial membrane] SLIME rxn, no gene assigned. pseudo-reaction part of the SLIMEr formalism (PR #112); units in mg/gDWh
- cardiolipin (1-18:0, 2-16:1, 3-18:0, 4-16:1) [mitochondrial membrane] → 1.40796 cardiolipin backbone [mitochondrial membrane] + 0.508826 C16:1 chain [cytoplasm] + 0.568965 C18:0 chain [cytoplasm]. cardiolipin (1-18:0, 2-16:1, 3-18:0, 4-16:1) [mitochondrial membrane] SLIME rxn, no gene assigned. pseudo-reaction part of the SLIMEr formalism (PR #112); units in mg/gDWh
- cardiolipin (1-18:0, 2-16:1, 3-18:1, 4-16:1) [mitochondrial membrane] → 1.40393 cardiolipin backbone [mitochondrial membrane] + 0.508826 C16:1 chain [cytoplasm] + 0.284483 C18:0 chain [cytoplasm] + 0.282467 C18:1 chain [cytoplasm]. cardiolipin (1-18:0, 2-16:1, 3-18:1, 4-16:1) [mitochondrial membrane] SLIME rxn, no gene assigned. pseudo-reaction part of the SLIMEr formalism (PR #112); units in mg/gDWh
- cardiolipin (1-18:0, 2-16:1, 3-16:0, 4-18:1) [mitochondrial membrane] → 1.40796 cardiolipin backbone [mitochondrial membrane] + 0.256429 C16:0 chain [cytoplasm] + 0.254413 C16:1 chain [cytoplasm] + 0.284483 C18:0 chain [cytoplasm] + 0.282467 C18:1 chain [cytoplasm]. cardiolipin (1-18:0, 2-16:1, 3-16:0, 4-18:1) [mitochondrial membrane] SLIME rxn, no gene assigned. pseudo-reaction part of the SLIMEr formalism (PR #112); units in mg/gDWh
- cardiolipin (1-18:0, 2-16:1, 3-16:1, 4-18:1) [mitochondrial membrane] → 1.40393 cardiolipin backbone [mitochondrial membrane] + 0.508826 C16:1 chain [cytoplasm] + 0.284483 C18:0 chain [cytoplasm] + 0.282467 C18:1 chain [cytoplasm]. cardiolipin (1-18:0, 2-16:1, 3-16:1, 4-18:1) [mitochondrial membrane] SLIME rxn, no gene assigned. pseudo-reaction part of the SLIMEr formalism (PR #112); units in mg/gDWh
- cardiolipin (1-18:1, 2-16:1, 3-16:0, 4-16:1) [mitochondrial membrane] → 1.37789 cardiolipin backbone [mitochondrial membrane] + 0.256429 C16:0 chain [cytoplasm] + 0.508826 C16:1 chain [cytoplasm] + 0.282467 C18:1 chain [cytoplasm]. cardiolipin (1-18:1, 2-16:1, 3-16:0, 4-16:1) [mitochondrial membrane] SLIME rxn, no gene assigned. pseudo-reaction part of the SLIMEr formalism (PR #112); units in mg/gDWh
- cardiolipin (1-18:1, 2-16:1, 3-16:1, 4-16:1) [mitochondrial membrane] → 1.37386 cardiolipin backbone [mitochondrial membrane] + 0.763239 C16:1 chain [cytoplasm] + 0.282467 C18:1 chain [cytoplasm]. cardiolipin (1-18:1, 2-16:1, 3-16:1, 4-16:1) [mitochondrial membrane] SLIME rxn, no gene assigned. pseudo-reaction part of the SLIMEr formalism (PR #112); units in mg/gDWh
- cardiolipin (1-18:1, 2-16:1, 3-18:0, 4-16:1) [mitochondrial membrane] → 1.40594 cardiolipin backbone [mitochondrial membrane] + 0.508826 C16:1 chain [cytoplasm] + 0.284483 C18:0 chain [cytoplasm] + 0.282467 C18:1 chain [cytoplasm]. cardiolipin (1-18:1, 2-16:1, 3-18:0, 4-16:1) [mitochondrial membrane] SLIME rxn, no gene assigned. pseudo-reaction part of the SLIMEr formalism (PR #112); units in mg/gDWh
- cardiolipin (1-18:1, 2-16:1, 3-18:1, 4-16:1) [mitochondrial membrane] → 1.40191 cardiolipin backbone [mitochondrial membrane] + 0.508826 C16:1 chain [cytoplasm] + 0.564934 C18:1 chain [cytoplasm]. cardiolipin (1-18:1, 2-16:1, 3-18:1, 4-16:1) [mitochondrial membrane] SLIME rxn, no gene assigned. pseudo-reaction part of the SLIMEr formalism (PR #112); units in mg/gDWh
- cardiolipin (1-18:1, 2-16:1, 3-16:0, 4-18:1) [mitochondrial membrane] → 1.40594 cardiolipin backbone [mitochondrial membrane] + 0.256429 C16:0 chain [cytoplasm] + 0.254413 C16:1 chain [cytoplasm] + 0.564934 C18:1 chain [cytoplasm]. cardiolipin (1-18:1, 2-16:1, 3-16:0, 4-18:1) [mitochondrial membrane] SLIME rxn, no gene assigned. pseudo-reaction part of the SLIMEr formalism (PR #112); units in mg/gDWh
- cardiolipin (1-18:1, 2-16:1, 3-16:1, 4-18:1) [mitochondrial membrane] → 1.40191 cardiolipin backbone [mitochondrial membrane] + 0.508826 C16:1 chain [cytoplasm] + 0.564934 C18:1 chain [cytoplasm]. cardiolipin (1-18:1, 2-16:1, 3-16:1, 4-18:1) [mitochondrial membrane] SLIME rxn, no gene assigned. pseudo-reaction part of the SLIMEr formalism (PR #112); units in mg/gDWh
- cardiolipin (1-16:0, 2-18:1, 3-16:0, 4-16:1) [mitochondrial membrane] → 1.37991 cardiolipin backbone [mitochondrial membrane] + 0.512858 C16:0 chain [cytoplasm] + 0.254413 C16:1 chain [cytoplasm] + 0.282467 C18:1 chain [cytoplasm]. cardiolipin (1-16:0, 2-18:1, 3-16:0, 4-16:1) [mitochondrial membrane] SLIME rxn, no gene assigned. pseudo-reaction part of the SLIMEr formalism (PR #112); units in mg/gDWh
- cardiolipin (1-16:0, 2-18:1, 3-16:1, 4-16:1) [mitochondrial membrane] → 1.37587 cardiolipin backbone [mitochondrial membrane] + 0.256429 C16:0 chain [cytoplasm] + 0.508826 C16:1 chain [cytoplasm] + 0.282467 C18:1 chain [cytoplasm]. cardiolipin (1-16:0, 2-18:1, 3-16:1, 4-16:1) [mitochondrial membrane] SLIME rxn, no gene assigned. pseudo-reaction part of the SLIMEr formalism (PR #112); units in mg/gDWh
- cardiolipin (1-16:0, 2-18:1, 3-18:0, 4-16:1) [mitochondrial membrane] → 1.40796 cardiolipin backbone [mitochondrial membrane] + 0.256429 C16:0 chain [cytoplasm] + 0.254413 C16:1 chain [cytoplasm] + 0.284483 C18:0 chain [cytoplasm] + 0.282467 C18:1 chain [cytoplasm]. cardiolipin (1-16:0, 2-18:1, 3-18:0, 4-16:1) [mitochondrial membrane] SLIME rxn, no gene assigned. pseudo-reaction part of the SLIMEr formalism (PR #112); units in mg/gDWh
- cardiolipin (1-16:0, 2-18:1, 3-18:1, 4-16:1) [mitochondrial membrane] → 1.40393 cardiolipin backbone [mitochondrial membrane] + 0.256429 C16:0 chain [cytoplasm] + 0.254413 C16:1 chain [cytoplasm] + 0.564934 C18:1 chain [cytoplasm]. cardiolipin (1-16:0, 2-18:1, 3-18:1, 4-16:1) [mitochondrial membrane] SLIME rxn, no gene assigned. pseudo-reaction part of the SLIMEr formalism (PR #112); units in mg/gDWh
- cardiolipin (1-16:0, 2-18:1, 3-16:0, 4-18:1) [mitochondrial membrane] → 1.40796 cardiolipin backbone [mitochondrial membrane] + 0.512858 C16:0 chain [cytoplasm] + 0.564934 C18:1 chain [cytoplasm]. cardiolipin (1-16:0, 2-18:1, 3-16:0, 4-18:1) [mitochondrial membrane] SLIME rxn, no gene assigned. pseudo-reaction part of the SLIMEr formalism (PR #112); units in mg/gDWh
- cardiolipin (1-16:0, 2-18:1, 3-16:1, 4-18:1) [mitochondrial membrane] → 1.40393 cardiolipin backbone [mitochondrial membrane] + 0.256429 C16:0 chain [cytoplasm] + 0.254413 C16:1 chain [cytoplasm] + 0.564934 C18:1 chain [cytoplasm]. cardiolipin (1-16:0, 2-18:1, 3-16:1, 4-18:1) [mitochondrial membrane] SLIME rxn, no gene assigned. pseudo-reaction part of the SLIMEr formalism (PR #112); units in mg/gDWh
- cardiolipin (1-16:1, 2-18:1, 3-16:0, 4-16:1) [mitochondrial membrane] → 1.37789 cardiolipin backbone [mitochondrial membrane] + 0.256429 C16:0 chain [cytoplasm] + 0.508826 C16:1 chain [cytoplasm] + 0.282467 C18:1 chain [cytoplasm]. cardiolipin (1-16:1, 2-18:1, 3-16:0, 4-16:1) [mitochondrial membrane] SLIME rxn, no gene assigned. pseudo-reaction part of the SLIMEr formalism (PR #112); units in mg/gDWh
- cardiolipin (1-16:1, 2-18:1, 3-16:1, 4-16:1) [mitochondrial membrane] → 1.37386 cardiolipin backbone [mitochondrial membrane] + 0.763239 C16:1 chain [cytoplasm] + 0.282467 C18:1 chain [cytoplasm]. cardiolipin (1-16:1, 2-18:1, 3-16:1, 4-16:1) [mitochondrial membrane] SLIME rxn, no gene assigned. pseudo-reaction part of the SLIMEr formalism (PR #112); units in mg/gDWh
- cardiolipin (1-16:1, 2-18:1, 3-18:0, 4-16:1) [mitochondrial membrane] → 1.40594 cardiolipin backbone [mitochondrial membrane] + 0.508826 C16:1 chain [cytoplasm] + 0.284483 C18:0 chain [cytoplasm] + 0.282467 C18:1 chain [cytoplasm]. cardiolipin (1-16:1, 2-18:1, 3-18:0, 4-16:1) [mitochondrial membrane] SLIME rxn, no gene assigned. pseudo-reaction part of the SLIMEr formalism (PR #112); units in mg/gDWh
- cardiolipin (1-16:1, 2-18:1, 3-18:1, 4-16:1) [mitochondrial membrane] → 1.40191 cardiolipin backbone [mitochondrial membrane] + 0.508826 C16:1 chain [cytoplasm] + 0.564934 C18:1 chain [cytoplasm]. cardiolipin (1-16:1, 2-18:1, 3-18:1, 4-16:1) [mitochondrial membrane] SLIME rxn, no gene assigned. pseudo-reaction part of the SLIMEr formalism (PR #112); units in mg/gDWh
- cardiolipin (1-16:1, 2-18:1, 3-16:0, 4-18:1) [mitochondrial membrane] → 1.40594 cardiolipin backbone [mitochondrial membrane] + 0.256429 C16:0 chain [cytoplasm] + 0.254413 C16:1 chain [cytoplasm] + 0.564934 C18:1 chain [cytoplasm]. cardiolipin (1-16:1, 2-18:1, 3-16:0, 4-18:1) [mitochondrial membrane] SLIME rxn, no gene assigned. pseudo-reaction part of the SLIMEr formalism (PR #112); units in mg/gDWh
- cardiolipin (1-16:1, 2-18:1, 3-16:1, 4-18:1) [mitochondrial membrane] → 1.40191 cardiolipin backbone [mitochondrial membrane] + 0.508826 C16:1 chain [cytoplasm] + 0.564934 C18:1 chain [cytoplasm]. cardiolipin (1-16:1, 2-18:1, 3-16:1, 4-18:1) [mitochondrial membrane] SLIME rxn, no gene assigned. pseudo-reaction part of the SLIMEr formalism (PR #112); units in mg/gDWh
- cardiolipin (1-18:1, 2-18:1, 3-16:0, 4-16:1) [mitochondrial membrane] → 1.40594 cardiolipin backbone [mitochondrial membrane] + 0.256429 C16:0 chain [cytoplasm] + 0.254413 C16:1 chain [cytoplasm] + 0.564934 C18:1 chain [cytoplasm]. cardiolipin (1-18:1, 2-18:1, 3-16:0, 4-16:1) [mitochondrial membrane] SLIME rxn, no gene assigned. pseudo-reaction part of the SLIMEr formalism (PR #112); units in mg/gDWh
- cardiolipin (1-18:1, 2-18:1, 3-16:1, 4-16:1) [mitochondrial membrane] → 1.40191 cardiolipin backbone [mitochondrial membrane] + 0.508826 C16:1 chain [cytoplasm] + 0.564934 C18:1 chain [cytoplasm]. cardiolipin (1-18:1, 2-18:1, 3-16:1, 4-16:1) [mitochondrial membrane] SLIME rxn, no gene assigned. pseudo-reaction part of the SLIMEr formalism (PR #112); units in mg/gDWh
- cardiolipin (1-18:1, 2-18:1, 3-18:0, 4-16:1) [mitochondrial membrane] → 1.434 cardiolipin backbone [mitochondrial membrane] + 0.254413 C16:1 chain [cytoplasm] + 0.284483 C18:0 chain [cytoplasm] + 0.564934 C18:1 chain [cytoplasm]. cardiolipin (1-18:1, 2-18:1, 3-18:0, 4-16:1) [mitochondrial membrane] SLIME rxn, no gene assigned. pseudo-reaction part of the SLIMEr formalism (PR #112); units in mg/gDWh
- cardiolipin (1-18:1, 2-18:1, 3-18:1, 4-16:1) [mitochondrial membrane] → 1.42997 cardiolipin backbone [mitochondrial membrane] + 0.254413 C16:1 chain [cytoplasm] + 0.8474 C18:1 chain [cytoplasm]. cardiolipin (1-18:1, 2-18:1, 3-18:1, 4-16:1) [mitochondrial membrane] SLIME rxn, no gene assigned. pseudo-reaction part of the SLIMEr formalism (PR #112); units in mg/gDWh
- cardiolipin (1-18:1, 2-18:1, 3-16:0, 4-18:1) [mitochondrial membrane] → 1.434 cardiolipin backbone [mitochondrial membrane] + 0.256429 C16:0 chain [cytoplasm] + 0.8474 C18:1 chain [cytoplasm]. cardiolipin (1-18:1, 2-18:1, 3-16:0, 4-18:1) [mitochondrial membrane] SLIME rxn, no gene assigned. pseudo-reaction part of the SLIMEr formalism (PR #112); units in mg/gDWh
- cardiolipin (1-18:1, 2-18:1, 3-16:1, 4-18:1) [mitochondrial membrane] → 1.42997 cardiolipin backbone [mitochondrial membrane] + 0.254413 C16:1 chain [cytoplasm] + 0.8474 C18:1 chain [cytoplasm]. cardiolipin (1-18:1, 2-18:1, 3-16:1, 4-18:1) [mitochondrial membrane] SLIME rxn, no gene assigned. pseudo-reaction part of the SLIMEr formalism (PR #112); units in mg/gDWh
- cardiolipin (1-16:0, 2-16:1, 3-18:1, 4-18:1) [mitochondrial membrane] → 1.40393 cardiolipin backbone [mitochondrial membrane] + 0.256429 C16:0 chain [cytoplasm] + 0.254413 C16:1 chain [cytoplasm] + 0.564934 C18:1 chain [cytoplasm]. cardiolipin (1-16:0, 2-16:1, 3-18:1, 4-18:1) [mitochondrial membrane] SLIME rxn, no gene assigned. pseudo-reaction part of the SLIMEr formalism (PR #112); units in mg/gDWh
- cardiolipin (1-16:1, 2-16:1, 3-18:1, 4-18:1) [mitochondrial membrane] → 1.40191 cardiolipin backbone [mitochondrial membrane] + 0.508826 C16:1 chain [cytoplasm] + 0.564934 C18:1 chain [cytoplasm]. cardiolipin (1-16:1, 2-16:1, 3-18:1, 4-18:1) [mitochondrial membrane] SLIME rxn, no gene assigned. pseudo-reaction part of the SLIMEr formalism (PR #112); units in mg/gDWh
- cardiolipin (1-18:0, 2-16:1, 3-18:1, 4-18:1) [mitochondrial membrane] → 1.43198 cardiolipin backbone [mitochondrial membrane] + 0.254413 C16:1 chain [cytoplasm] + 0.284483 C18:0 chain [cytoplasm] + 0.564934 C18:1 chain [cytoplasm]. cardiolipin (1-18:0, 2-16:1, 3-18:1, 4-18:1) [mitochondrial membrane] SLIME rxn, no gene assigned. pseudo-reaction part of the SLIMEr formalism (PR #112); units in mg/gDWh
- cardiolipin (1-18:1, 2-16:1, 3-18:1, 4-18:1) [mitochondrial membrane] → 1.42997 cardiolipin backbone [mitochondrial membrane] + 0.254413 C16:1 chain [cytoplasm] + 0.8474 C18:1 chain [cytoplasm]. cardiolipin (1-18:1, 2-16:1, 3-18:1, 4-18:1) [mitochondrial membrane] SLIME rxn, no gene assigned. pseudo-reaction part of the SLIMEr formalism (PR #112); units in mg/gDWh
- cardiolipin (1-16:0, 2-18:1, 3-18:1, 4-18:1) [mitochondrial membrane] → 1.43198 cardiolipin backbone [mitochondrial membrane] + 0.256429 C16:0 chain [cytoplasm] + 0.8474 C18:1 chain [cytoplasm]. cardiolipin (1-16:0, 2-18:1, 3-18:1, 4-18:1) [mitochondrial membrane] SLIME rxn, no gene assigned. pseudo-reaction part of the SLIMEr formalism (PR #112); units in mg/gDWh
- cardiolipin (1-16:1, 2-18:1, 3-18:1, 4-18:1) [mitochondrial membrane] → 1.42997 cardiolipin backbone [mitochondrial membrane] + 0.254413 C16:1 chain [cytoplasm] + 0.8474 C18:1 chain [cytoplasm]. cardiolipin (1-16:1, 2-18:1, 3-18:1, 4-18:1) [mitochondrial membrane] SLIME rxn, no gene assigned. pseudo-reaction part of the SLIMEr formalism (PR #112); units in mg/gDWh

Subsystem: SLIME reaction